Transport reactions in Homo sapiens (part 15 of 22)
Subsystem of Generic genome-scale metabolic model of Homo sapiens (QuantitativeBiology/ai-hackathon-humangem), a genome-scale metabolic model of Homo sapiens. It holds 4018 reactions and 538 genes.

- CO2 [cytosol] <=> CO2 [Golgi apparatus]. transport of CO2 (cytosol to Golgi apparatus), no gene assigned.
- cortisol [cytosol] <=> cortisol [extracellular]. transport of cortisol (cytosol to extracellular), no gene assigned.
- corticosterone [cytosol] <=> corticosterone [extracellular]. transport of corticosterone (cytosol to extracellular), no gene assigned.
- corticosterone [cytosol] <=> corticosterone [mitochondria]. transport of corticosterone (cytosol to mitochondria), no gene assigned.
- corticosterone [cytosol] <=> corticosterone [endoplasmic reticulum]. transport of corticosterone (cytosol to endoplasmic reticulum), no gene assigned.
- 3-mercaptolactate-cysteine-disulfide [cytosol] => 3-mercaptolactate-cysteine-disulfide [extracellular]. transport of 3-mercaptolactate-cysteine-disulfide (cytosol to extracellular), no gene assigned.
- beta-carotene [cytosol] <=> beta-carotene [extracellular]. transport of beta-carotene (cytosol to extracellular), no gene assigned.
- retinoyl-glucuronide [endoplasmic reticulum] => retinoyl-glucuronide [cytosol]. transport of retinoyl-glucuronide (cytosol to endoplasmic reticulum), no gene assigned.
- retinoyl-glucuronide [cytosol] => retinoyl-glucuronide [extracellular]. transport of retinoyl-glucuronide (cytosol to extracellular), no gene assigned.
- 13-cis-retinoate [cytosol] => 13-cis-retinoate [endoplasmic reticulum]. transport of 13-cis-retinoate (cytosol to endoplasmic reticulum), no gene assigned.
- 13-cis-retinoyl-glucuronide [endoplasmic reticulum] => 13-cis-retinoyl-glucuronide [cytosol]. transport of 13-cis-retinoyl-glucuronide (cytosol to endoplasmic reticulum), no gene assigned.
- 13-cis-retinoyl-glucuronide [cytosol] => 13-cis-retinoyl-glucuronide [extracellular]. transport of 13-cis-retinoyl-glucuronide (cytosol to extracellular), no gene assigned.
- dopamine-3-O-sulfate [cytosol] => dopamine-3-O-sulfate [extracellular]. transport of dopamine-3-O-sulfate (cytosol to extracellular), no gene assigned.
- sarcosine [cytosol] <=> sarcosine [mitochondria]. transport of sarcosine (cytosol to mitochondria), no gene assigned.
- 3 Na+ [extracellular] + selenate [extracellular] => 3 Na+ [cytosol] + selenate [cytosol]. transport of selenate (cytosol to extracellular), encoded by SLC13A1.
- methanol [cytosol] <=> methanol [lysosome]. transport of methanol (cytosol to lysosome), no gene assigned.
- ethanol [cytosol] <=> ethanol [peroxisome]. transport of ethanol (cytosol to peroxisome), no gene assigned.
- D-tagatose [extracellular] => D-tagatose [cytosol]. transport of D-tagatose (cytosol to extracellular), no gene assigned. PMID 33715524.
- galactose [lysosome] => galactose [cytosol]. transport of galactose (cytosol to lysosome), no gene assigned.
- galactose [cytosol] <=> galactose [extracellular]. transport of galactose (cytosol to extracellular), encoded by SLC2A3 or SLC2A1 or SLC2A2 or SLC2A10. PMID 11780753, 11882499, 12750891, 16669350, 1701966, 3399500.
- galactose [extracellular] + Na+ [extracellular] => galactose [cytosol] + Na+ [cytosol]. transport of galactose (cytosol to extracellular), no gene assigned.
- galactose [extracellular] + 2 H+ [extracellular] <=> galactose [cytosol] + 2 H+ [cytosol]. D-Galactose Transport via Proton Symport (EC 2.4.1.92), no gene assigned. PMID 11024018, 11034615, 12748858, 2490366, 8063771.
- galactose [extracellular] + 2 Na+ [extracellular] => galactose [cytosol] + 2 Na+ [cytosol]. transport of galactose (cytosol to extracellular), encoded by SLC5A1.
- GSH [cytosol] => GSH [mitochondria]. transport of GSH (cytosol to mitochondria), encoded by SLC25A39 or SLC25A40. PMID 25637873, 34707288, 35513392.
- hydroxypyruvate [cytosol] <=> hydroxypyruvate [mitochondria]. transport of hydroxypyruvate (cytosol to mitochondria), no gene assigned.
- imidazole-4-acetaldehyde [cytosol] <=> imidazole-4-acetaldehyde [mitochondria]. transport of imidazole-4-acetaldehyde (cytosol to mitochondria), no gene assigned.
- nicotinamide D-ribonucleotide [cytosol] <=> nicotinamide D-ribonucleotide [nucleus]. transport of nicotinamide D-ribonucleotide (cytosol to nucleus), no gene assigned.
- PAP [Golgi apparatus] => PAP [cytosol]. transport of PAP (cytosol to Golgi apparatus), no gene assigned.
- phenylacetylglutamine [cytosol] <=> phenylacetylglutamine [extracellular]. transport of phenylacetylglutamine (cytosol to extracellular), no gene assigned.
- PI pool [cytosol] <=> PI pool [nucleus]. transport of PI pool (cytosol to nucleus), no gene assigned. PMID 29937227, 32530796. Lipid with no transporter: the outer nuclear membrane is continuous with the ER and joins the inner nuclear membrane at the nuclear pores, so the lipid reaches the nuclear envelope and inner nuclear membrane by lateral diffusion in this continuous membrane (PMID:29937227, PMID:32530796).
- Pi [Golgi apparatus] => Pi [cytosol]. transport of Pi (cytosol to Golgi apparatus), no gene assigned.
- phosphatidylinositol-4,5-bisphosphate [cytosol] <=> phosphatidylinositol-4,5-bisphosphate [nucleus]. transport of phosphatidylinositol-4,5-bisphosphate (cytosol to nucleus), no gene assigned. PMID 29937227, 32530796. Lipid with no transporter: the outer nuclear membrane is continuous with the ER and joins the inner nuclear membrane at the nuclear pores, so the lipid reaches the nuclear envelope and inner nuclear membrane by lateral diffusion in this continuous membrane (PMID:29937227, PMID:32530796).
- 1-phosphatidyl-1D-myo-inositol-4-phosphate [cytosol] <=> 1-phosphatidyl-1D-myo-inositol-4-phosphate [nucleus]. transport of 1-phosphatidyl-1D-myo-inositol-4-phosphate (cytosol to nucleus), no gene assigned. PMID 29937227, 32530796. Lipid with no transporter: the outer nuclear membrane is continuous with the ER and joins the inner nuclear membrane at the nuclear pores, so the lipid reaches the nuclear envelope and inner nuclear membrane by lateral diffusion in this continuous membrane (PMID:29937227, PMID:32530796).
- 1D-myo-inositol-1,3,4,5,6-pentakisphosphate [cytosol] <=> 1D-myo-inositol-1,3,4,5,6-pentakisphosphate [nucleus]. transport of 1D-myo-inositol-1,3,4,5,6-pentakisphosphate (cytosol to nucleus), no gene assigned.
- 1D-myo-inositol-1,3,4,6-tetrakisphosphate [cytosol] <=> 1D-myo-inositol-1,3,4,6-tetrakisphosphate [nucleus]. transport of 1D-myo-inositol-1,3,4,6-tetrakisphosphate (cytosol to nucleus), no gene assigned.
- 1D-myo-inositol-1,4-bisphosphate [cytosol] <=> 1D-myo-inositol-1,4-bisphosphate [nucleus]. transport of 1D-myo-inositol-1,4-bisphosphate (cytosol to nucleus), no gene assigned.
- myo-inositol-hexakisphosphate [cytosol] <=> myo-inositol-hexakisphosphate [nucleus]. transport of myo-inositol-hexakisphosphate (cytosol to nucleus), no gene assigned.
- 1D-myo-inositol-bisdiphosphate-tetrakisphosphate [cytosol] <=> 1D-myo-inositol-bisdiphosphate-tetrakisphosphate [nucleus]. transport of 1D-myo-inositol-bisdiphosphate... (cytosol to nucleus), no gene assigned.
- triphosphate [cytosol] <=> triphosphate [nucleus]. transport of triphosphate (cytosol to nucleus), no gene assigned.
- dehydroascorbic acid [cytosol] <=> dehydroascorbic acid [extracellular]. transport of dehydroascorbic acid (cytosol to extracellular), encoded by SLC2A3 or SLC2A1 or SLC2A4.
- thiocyanate [mitochondria] => thiocyanate [cytosol]. transport of thiocyanate (cytosol to mitochondria), no gene assigned.
- thiocyanate [cytosol] <=> thiocyanate [extracellular]. transport of thiocyanate (cytosol to extracellular), no gene assigned.
- 3,5,3-triiodothyronine-4-sulfate [cytosol] => 3,5,3-triiodothyronine-4-sulfate [extracellular]. transport of 3,5,3-triiodothyronine-4-sulfate (cytosol to extracellular), no gene assigned.
- ATP [cytosol] + H2O [cytosol] + testosterone glucuronide [cytosol] => ADP [cytosol] + H+ [cytosol] + Pi [cytosol] + testosterone glucuronide [extracellular]. transport of testosterone glucuronide (cytosol to extracellular), encoded by ABCC1.
- testosterone glucuronide [cytosol] <=> testosterone glucuronide [endoplasmic reticulum]. transport of testosterone glucuronide (cytosol to endoplasmic reticulum), no gene assigned.
- testosterone [cytosol] <=> testosterone [extracellular]. transport of testosterone (cytosol to extracellular), no gene assigned.
- 3 Na+ [extracellular] + thiosulfate [extracellular] => 3 Na+ [cytosol] + thiosulfate [cytosol]. transport of thiosulfate (cytosol to extracellular), encoded by SLC13A1.
- thromboxane A2 [cytosol] <=> thromboxane A2 [extracellular]. transport of thromboxane A2 (cytosol to extracellular), no gene assigned.
- thromboxane A2 [cytosol] <=> thromboxane A2 [endoplasmic reticulum]. transport of thromboxane A2 (cytosol to endoplasmic reticulum), no gene assigned.
- UDP-galactose [cytosol] => UDP-galactose [Golgi apparatus]. transport of UDP-galactose (cytosol to Golgi apparatus), no gene assigned.
- UDP [cytosol] <=> UDP [lysosome]. transport of UDP (cytosol to lysosome), no gene assigned.
- urate [peroxisome] => urate [cytosol]. transport of urate (cytosol to peroxisome), encoded by PXMP2. PMID 19352492. PXMP2 forms a non-selective pore in the peroxisomal membrane; Pxmp2-/- mice keep part of this permeability (PMID:19352492)
- 12-hydroxydodecanoic acid [cytosol] <=> 12-hydroxydodecanoic acid [extracellular]. transport of 12-hydroxydodecanoic acid (cytosol to extracellular), no gene assigned.
- 14-hydroxytetradecanoic acid [cytosol] <=> 14-hydroxytetradecanoic acid [extracellular]. transport of 14-hydroxytetradecanoic acid (cytosol to extracellular), no gene assigned.
- 16-hydroxyhexadecanoic acid [cytosol] <=> 16-hydroxyhexadecanoic acid [extracellular]. transport of 16-hydroxyhexadecanoic acid (cytosol to extracellular), no gene assigned.
- 19-hydroxytestosterone [cytosol] <=> 19-hydroxytestosterone [extracellular]. transport of 19-hydroxytestosterone (cytosol to extracellular), no gene assigned.
- aflatoxin B1-exo-8,9-epoxide [cytosol] <=> aflatoxin B1-exo-8,9-epoxide [extracellular]. transport of aflatoxin B1-exo-8,9-epoxide (cytosol to extracellular), no gene assigned.
- estradiol-17beta [cytosol] <=> estradiol-17beta [extracellular]. transport of estradiol-17beta (cytosol to extracellular), no gene assigned.
- IV3NeuAc,III3Fuc-nLc4Cer [cytosol] <=> IV3NeuAc,III3Fuc-nLc4Cer [extracellular]. transport of IV3NeuAc,III3Fuc-nLc4Cer (cytosol to extracellular), no gene assigned.
- IV3NeuAc,III3Fuc-nLc4Cer [cytosol] <=> IV3NeuAc,III3Fuc-nLc4Cer [Golgi apparatus]. transport of IV3NeuAc,III3Fuc-nLc4Cer (cytosol to Golgi apparatus), no gene assigned.
- 6-deoxy-L-galactose [lysosome] => 6-deoxy-L-galactose [cytosol]. transport of 6-deoxy-L-galactose (cytosol to lysosome), no gene assigned.
- globoside [cytosol] <=> globoside [extracellular]. transport of globoside (cytosol to extracellular), no gene assigned.
- GD1beta [cytosol] <=> GD1beta [Golgi apparatus]. transport of GD1beta (cytosol to Golgi apparatus), no gene assigned.
- GD1beta [cytosol] <=> GD1beta [extracellular]. transport of GD1beta (cytosol to extracellular), no gene assigned.
- GD1c [cytosol] <=> GD1c [Golgi apparatus]. transport of GD1c (cytosol to Golgi apparatus), no gene assigned.
- GD1c [cytosol] <=> GD1c [extracellular]. transport of GD1c (cytosol to extracellular), no gene assigned.
- glucose [lysosome] => glucose [cytosol]. transport of glucose (cytosol to lysosome), no gene assigned.
- glucose [extracellular] + 2 H+ [extracellular] <=> glucose [cytosol] + 2 H+ [cytosol]. Transport of D-Glucose via Proton Symport (EC 3.2.1.50), encoded by SLC5A1. PMID 11024018, 11034615, 12748858, 2490366, 8063771.
- glucose [cytosol] <=> glucose [endoplasmic reticulum]. transport of glucose (cytosol to endoplasmic reticulum), encoded by SLC2A1. PMID 11780753, 11780754, 11882499, 16314530, 16669350, 9770484.
- glucose [endoplasmic reticulum] => glucose [extracellular]. Glucose Transport via Membrane Vesicle (EC 3.2.1.31), no gene assigned. PMID 11882499.
- glucose [cytosol] <=> glucose [extracellular]. transport of glucose (cytosol to extracellular), encoded by SLC2A3 or SLC2A9 or SLC2A1 or SLC2A11 or SLC2A8 or SLC2A5 or SLC2A12 or SLC2A6 or SLC2A2 or SLC2A14 or SLC2A4 or SLC2A7 or SLC2A10. PMID 11780753, 11780754, 11882499, 16314530, 16669350, 9770484.
- glucose [extracellular] + Na+ [extracellular] => glucose [cytosol] + Na+ [cytosol]. transport of glucose (cytosol to extracellular), encoded by SLC5A9 or SLC5A2 or SLC5A10 or SLC5A11. PMID 12748858.
- glucose [cytosol] <=> glucose [Golgi apparatus]. transport of glucose (cytosol to Golgi apparatus), encoded by SLC2A1.
- glucose [extracellular] + 2 Na+ [extracellular] => glucose [cytosol] + 2 Na+ [cytosol]. transport of glucose (cytosol to extracellular), encoded by SLC5A1.
- betaine [extracellular] + 2 Na+ [extracellular] => betaine [cytosol] + 2 Na+ [cytosol]. transport of betaine (cytosol to extracellular), encoded by SLC6A12.
- ATP [cytosol] + H2O [cytosol] + K+ [extracellular] => ADP [cytosol] + H+ [extracellular] + K+ [cytosol] + Pi [cytosol]. H+/K+-exchanging ATPase (EC 7.2.2.19), encoded by (ATP4A and ATP4B) or (ATP12A and ATP4B). PMID 11341842, 2160952.
- glycerate [cytosol] => glycerate [extracellular]. transport of glycerate (cytosol to extracellular), no gene assigned.
- GP1calpha [cytosol] <=> GP1calpha [Golgi apparatus]. transport of GP1calpha (cytosol to Golgi apparatus), no gene assigned.
- GP1calpha [cytosol] <=> GP1calpha [extracellular]. transport of GP1calpha (cytosol to extracellular), no gene assigned.
- GP1c [cytosol] <=> GP1c [Golgi apparatus]. transport of GP1c (cytosol to Golgi apparatus), no gene assigned.
- GP1c [cytosol] <=> GP1c [extracellular]. transport of GP1c (cytosol to extracellular), no gene assigned.
- GQ1balpha [cytosol] <=> GQ1balpha [extracellular]. transport of GQ1balpha (cytosol to extracellular), no gene assigned.
- GQ1balpha [cytosol] <=> GQ1balpha [Golgi apparatus]. transport of GQ1balpha (cytosol to Golgi apparatus), no gene assigned.
- GQ1b [cytosol] <=> GQ1b [extracellular]. transport of GQ1b (cytosol to extracellular), no gene assigned.
- GQ1b [cytosol] <=> GQ1b [Golgi apparatus]. transport of GQ1b (cytosol to Golgi apparatus), no gene assigned.
- GT1a [cytosol] <=> GT1a [extracellular]. transport of GT1a (cytosol to extracellular), no gene assigned.
- GT1a [cytosol] <=> GT1a [Golgi apparatus]. transport of GT1a (cytosol to Golgi apparatus), no gene assigned.
- 4-hydroxy-17beta-estradiol [cytosol] <=> 4-hydroxy-17beta-estradiol [extracellular]. transport of 4-hydroxy-17beta-estradiol (cytosol to extracellular), no gene assigned.
- 4-hydroxy-17beta-estradiol [cytosol] <=> 4-hydroxy-17beta-estradiol [endoplasmic reticulum]. transport of 4-hydroxy-17beta-estradiol (cytosol to endoplasmic reticulum), no gene assigned.
- 4-hydroxyphenylacetate [cytosol] <=> 4-hydroxyphenylacetate [extracellular]. transport of 4-hydroxyphenylacetate (cytosol to extracellular), no gene assigned.
- H+ [cytosol] + L-iduronic acid [cytosol] <=> H+ [lysosome] + L-iduronic acid [lysosome]. transport of L-iduronic acid (cytosol to lysosome), encoded by SLC17A5.
- lactose [Golgi apparatus] => lactose [cytosol]. transport of lactose (cytosol to Golgi apparatus), no gene assigned.
- lactose [cytosol] <=> lactose [lysosome]. transport of lactose (cytosol to lysosome), no gene assigned.
- mannose [endoplasmic reticulum] => mannose [cytosol]. transport of mannose (cytosol to endoplasmic reticulum), no gene assigned.
- mannose [Golgi apparatus] => mannose [cytosol]. transport of mannose (cytosol to Golgi apparatus), no gene assigned.
- methanol [cytosol] <=> methanol [endoplasmic reticulum]. transport of methanol (cytosol to endoplasmic reticulum), no gene assigned.
- Na+ [extracellular] + NH3 [cytosol] => Na+ [cytosol] + NH3 [extracellular]. transport of Na+ and NH3 (cytosol to extracellular), no gene assigned.
- NH3 [cytosol] <=> NH3 [peroxisome]. transport of NH3 (cytosol to peroxisome), no gene assigned.
- (1R,2S)-naphthalene 1,2-oxide [cytosol] <=> (1R,2S)-naphthalene 1,2-oxide [extracellular]. transport of (1R,2S)-naphthalene 1,2-oxide (cytosol to extracellular), no gene assigned.
- progesterone [cytosol] <=> progesterone [extracellular]. transport of progesterone (cytosol to extracellular), no gene assigned.
- FMN + H2O => Pi + riboflavin in the extracellular. Acid Phosphatase (FMN), Extracellular, encoded by ALPI.
- riboflavin [cytosol] <=> riboflavin [extracellular]. transport of riboflavin (cytosol to extracellular), no gene assigned.
- ATP [cytosol] + H2O [cytosol] + riboflavin [extracellular] => ADP [cytosol] + H+ [cytosol] + Pi [cytosol] + riboflavin [cytosol]. transport of riboflavin (cytosol to extracellular), encoded by SLC52A3.
- ATP [cytosol] + H2O [cytosol] + riboflavin [cytosol] => ADP [cytosol] + H+ [cytosol] + Pi [cytosol] + riboflavin [extracellular]. Secretion of Riboflavin, encoded by SLC52A1 or SLC52A2. PMID 21854757, 20463145, 8504119. https://doi.org/10.1258/000456306775141713 chapter 12, page 291-292
- H+ [cytosol] + K+ [extracellular] <=> H+ [extracellular] + K+ [cytosol]. K Transport, no gene assigned.
- NAD+ [cytosol] <=> NAD+ [mitochondria]. Transport of NAD into Mitochondria, no gene assigned.
- H2O + pantetheine => cysteamine + pantothenate in the extracellular. (R)-Pantetheine Amidohydrolase, no gene assigned.
- cysteamine + O2 => H+ + hypotaurine in the extracellular. Cysteamine:Oxygen Oxidoreductase, Extracellular, no gene assigned.
- Na+ [extracellular] + pantothenate [extracellular] => Na+ [cytosol] + pantothenate [cytosol]. transport of pantothenate (cytosol to extracellular), encoded by SLC5A6. PMID 10334869, 12603856, 17024033, 9516450.
- pantothenate [extracellular] <=> pantothenate [cytosol]. Transport of (R)-Pantothenate, no gene assigned. PMID 21749321.
- 2 Na+ [extracellular] + pantothenate [extracellular] => 2 Na+ [cytosol] + pantothenate [cytosol]. Pantothenate Transport via Sodium Symport, encoded by SLC5A6. PMID 10329687, 10334869, 12646417, 15561972, 9516450.
- PPi [cytosol] <=> PPi [mitochondria]. Diphopshate Transporter, Mitochondrial, no gene assigned. added during gap-filling.
- ubiquinol [cytosol] <=> ubiquinol [extracellular]. Transport of Ubiquinol into Lymph, no gene assigned. PMID 17482886.
- S-Sulfo-L-Cysteine [cytosol] <=> S-Sulfo-L-Cysteine [extracellular]. Secretion of Sulfocysteine into Extracellular Space, no gene assigned. PMID 2621485.
- ubiquinol [mitochondria] <=> ubiquinol [cytosol]. Transport of Ubiquinol into Cytosol, no gene assigned.
- ubiquinone [cytosol] <=> ubiquinone [mitochondria]. Transport of Ubiquinone into Mitochondria, no gene assigned.
- 4-hydroxyphenylpyruvate [extracellular] <=> 4-hydroxyphenylpyruvate [cytosol]. Transport of 3- (4-Hydroxyphenyl)Pyruvate, no gene assigned.
- 4-hydroxyphenylpyruvate [cytosol] + H+ [cytosol] <=> 4-hydroxyphenylpyruvate [mitochondria] + H+ [mitochondria]. transport of 4-hydroxyphenylpyruvate (cytosol to mitochondria), no gene assigned.
- 3-methyl-2-oxobutyrate [extracellular] <=> 3-methyl-2-oxobutyrate [cytosol]. Transport of 3-Methyl-2-Oxobutanoate, no gene assigned.
- 3-methyl-2-oxobutyrate [cytosol] + H+ [cytosol] => 3-methyl-2-oxobutyrate [mitochondria] + H+ [mitochondria]. 3-Methyl-2-Oxobutanoate Mitochondrial Transport via Proton Symport, no gene assigned. PMID 8428987.
- 3-methyl-2-oxobutyrate [cytosol] <=> 3-methyl-2-oxobutyrate [mitochondria]. transport of 3-methyl-2-oxobutyrate (cytosol to mitochondria), no gene assigned.
- 2-oxo-3-methylvalerate [extracellular] <=> 2-oxo-3-methylvalerate [cytosol]. Transport of 3-Methyl-2-Oxopentanoate, no gene assigned.
- 2-oxo-3-methylvalerate [cytosol] + H+ [cytosol] => 2-oxo-3-methylvalerate [mitochondria] + H+ [mitochondria]. transport of 2-oxo-3-methylvalerate (cytosol to mitochondria), no gene assigned.
- 4-methyl-2-oxopentanoate [extracellular] <=> 4-methyl-2-oxopentanoate [cytosol]. Transport of 4-Methyl-2-Oxopentanoate, no gene assigned.
- 4-methyl-2-oxopentanoate [cytosol] + H+ [cytosol] => 4-methyl-2-oxopentanoate [mitochondria] + H+ [mitochondria]. transport of 4-methyl-2-oxopentanoate (cytosol to mitochondria), no gene assigned.
- 5-methylthioadenosine [extracellular] <=> 5-methylthioadenosine [cytosol]. Transport of 5-S-Methyl-5-Thioadenosine, no gene assigned.
- 5-oxoproline [extracellular] + 2 Na+ [extracellular] <=> 5-oxoproline [cytosol] + 2 Na+ [cytosol]. Transport of 5-Oxoprolinate, no gene assigned.
- SAH [extracellular] <=> SAH [cytosol]. Transport of S-Adenosyl-L-Homocysteine, no gene assigned.
- AICAR [extracellular] <=> AICAR [cytosol]. Transport of 5-Amino-1- (5-Phospho-D-Ribosyl)Imidazole-4-Carboxamide (EC 1.1.1.44), no gene assigned.
- anthranilate [extracellular] <=> anthranilate [cytosol]. Transport of Anthranilate, no gene assigned.
- N-carbamoyl-L-aspartate [extracellular] <=> N-carbamoyl-L-aspartate [cytosol]. Transport of N-Carbamoyl-L-Aspartate, no gene assigned.
- GSH [cytosol] => GSH [peroxisome]. transport of GSH (cytosol to peroxisome), no gene assigned.
- SAM [cytosol] => SAM [mitochondria]. transport of SAM (cytosol to mitochondria), encoded by SLC25A26. PMID 14674884.
- NADPH [cytosol] => NADPH [lysosome]. transport of NADPH (cytosol to lysosome), no gene assigned.
- NADPH [cytosol] <=> NADPH [nucleus]. transport of NADPH (cytosol to nucleus), no gene assigned.
- ADP [cytosol] => ADP [lysosome]. transport of ADP (cytosol to lysosome), no gene assigned.
- FAD [cytosol] => FAD [mitochondria]. transport of FAD (cytosol to mitochondria), encoded by SLC25A32. PMID 32166001.
- glyceraldehyde [extracellular] + Na+ [extracellular] <=> glyceraldehyde [cytosol] + Na+ [cytosol]. Transport of Glyceraldehyde, no gene assigned.
- XTP [cytosol] <=> XTP [extracellular]. transport of XTP (cytosol to extracellular), no gene assigned.
- itaconate [cytosol] <=> itaconate [mitochondria]. transport of itaconate (cytosol to mitochondria), no gene assigned.
- itaconate [cytosol] <=> itaconate [extracellular]. transport of itaconate (cytosol to extracellular), no gene assigned.
- estriol [cytosol] <=> estriol [extracellular]. transport of estriol (cytosol to extracellular), no gene assigned.
- D-arginine [cytosol] <=> D-arginine [peroxisome]. transport of D-arginine (cytosol to peroxisome), encoded by PXMP2. PMID 19352492. PXMP2 forms a non-selective pore in the peroxisomal membrane; Pxmp2-/- mice keep part of this permeability (PMID:19352492)
- D-arginine [cytosol] <=> D-arginine [extracellular]. transport of D-arginine (cytosol to extracellular), no gene assigned.
- ADP-glucose [cytosol] <=> ADP-glucose [extracellular]. transport of ADP-glucose (cytosol to extracellular), no gene assigned.
- ADP-mannose [cytosol] <=> ADP-mannose [extracellular]. transport of ADP-mannose (cytosol to extracellular), no gene assigned.
- D-ribulose [cytosol] <=> D-ribulose [extracellular]. transport of D-ribulose (cytosol to extracellular), no gene assigned.
- glucose-1,6-bisphosphate [cytosol] <=> glucose-1,6-bisphosphate [extracellular]. transport of glucose-1,6-bisphosphate (cytosol to extracellular), no gene assigned.
- hyodeoxycholate [cytosol] <=> hyodeoxycholate [extracellular]. transport of hyodeoxycholate (cytosol to extracellular), no gene assigned.
- glycodeoxycholate [cytosol] <=> glycodeoxycholate [extracellular]. transport of glycodeoxycholate (cytosol to extracellular), no gene assigned.
- agmatine [cytosol] <=> agmatine [extracellular]. transport of agmatine (cytosol to extracellular), encoded by SLC22A2.
- agmatine [cytosol] <=> agmatine [mitochondria]. transport of agmatine (cytosol to mitochondria), no gene assigned.
- Fe3+ [extracellular] => Fe3+ [cytosol]. transport of Fe3+ (cytosol to extracellular), encoded by HEPH or SLC40A1.
- H+ [cytosol] + quinidine [extracellular] => H+ [extracellular] + quinidine [cytosol]. transport of quinidine (cytosol to extracellular), encoded by SLC67A1.
- Mg2+ [extracellular] => Mg2+ [cytosol]. transport of Mg2+ (cytosol to extracellular), encoded by SLC41A1 or SLC41A2.
- Cu2+ [extracellular] => Cu2+ [cytosol]. transport of Cu2+ (cytosol to extracellular), encoded by SLC31A1.
- lipoic acid [extracellular] + 2 Na+ [extracellular] => lipoic acid [cytosol] + 2 Na+ [cytosol]. transport of lipoic acid (cytosol to extracellular), encoded by SLC5A6. PMID 9516450, 10329687, 15561972.
- 1,2-diacylglycerol-LD-PE pool [endoplasmic reticulum] => 1,2-diacylglycerol-LD-PE pool [cytosol]. transport of 1,2-diacylglycerol-LD-PE pool (cytosol to endoplasmic reticulum), no gene assigned.
- LacCer pool [endoplasmic reticulum] <=> LacCer pool [cytosol]. transport of LacCer pool (cytosol to endoplasmic reticulum), no gene assigned.
- LacCer pool [cytosol] <=> LacCer pool [Golgi apparatus]. transport of LacCer pool (cytosol to Golgi apparatus), no gene assigned.
- LacCer pool [cytosol] <=> LacCer pool [lysosome]. transport of LacCer pool (cytosol to lysosome), no gene assigned.
- LacCer pool [cytosol] <=> LacCer pool [extracellular]. transport of LacCer pool (cytosol to extracellular), no gene assigned.
- LacCer pool [extracellular] => LacCer pool [Golgi apparatus]. Lactosylceramide Endocytosis, no gene assigned.
- LacCer pool [extracellular] => LacCer pool [lysosome]. Lactosylceramide Endocytosis, no gene assigned.
- GSSG [endoplasmic reticulum] <=> GSSG [cytosol]. transport of GSSG (cytosol to endoplasmic reticulum), no gene assigned.
- ATP [cytosol] + GSSG [cytosol] + H2O [cytosol] => ADP [cytosol] + GSSG [extracellular] + H+ [cytosol] + Pi [cytosol]. Oxidized Glutathione Irreversible Active Transport (Rbc), no gene assigned. PMID 21749716.
- gpi_sig [endoplasmic reticulum] <=> gpi_sig [cytosol]. transport of gpi_sig (cytosol to endoplasmic reticulum), no gene assigned.
- gpi_sig [cytosol] <=> gpi_sig [extracellular]. transport of gpi_sig (cytosol to extracellular), no gene assigned.
- m3gacpail_prot heparan sulfate [endoplasmic reticulum] <=> m3gacpail_prot heparan sulfate [cytosol]. transport of m3gacpail_prot heparan sulfate (cytosol to endoplasmic reticulum), no gene assigned.
- m3gacpail_prot heparan sulfate [cytosol] <=> m3gacpail_prot heparan sulfate [extracellular]. transport of m3gacpail_prot heparan sulfate (cytosol to extracellular), no gene assigned.
- mem2emgacpail_prot heparan sulfate [endoplasmic reticulum] <=> mem2emgacpail_prot heparan sulfate [cytosol]. transport of mem2emgacpail_prot heparan sulfate (cytosol to endoplasmic reticulum), no gene assigned.
- mem2emgacpail_prot heparan sulfate [cytosol] <=> mem2emgacpail_prot heparan sulfate [extracellular]. transport of mem2emgacpail_prot heparan sulfate (cytosol to extracellular), no gene assigned.
- dem2emgacpail_prot heparan sulfate [endoplasmic reticulum] <=> dem2emgacpail_prot heparan sulfate [cytosol]. transport of dem2emgacpail_prot heparan sulfate (cytosol to endoplasmic reticulum), no gene assigned.
- dem2emgacpail_prot heparan sulfate [cytosol] <=> dem2emgacpail_prot heparan sulfate [extracellular]. transport of dem2emgacpail_prot heparan sulfate (cytosol to extracellular), no gene assigned.
- dgpi_prot heparan sulfate [endoplasmic reticulum] <=> dgpi_prot heparan sulfate [cytosol]. transport of dgpi_prot heparan sulfate (cytosol to endoplasmic reticulum), no gene assigned.
- dgpi_prot heparan sulfate [cytosol] <=> dgpi_prot heparan sulfate [extracellular]. transport of dgpi_prot heparan sulfate (cytosol to extracellular), no gene assigned.
- ethanolamine-phosphate [endoplasmic reticulum] <=> ethanolamine-phosphate [cytosol]. transport of ethanolamine-phosphate (cytosol to endoplasmic reticulum), no gene assigned.
- ethanolamine-phosphate [extracellular] <=> ethanolamine-phosphate [cytosol]. Transport of Ethanolamine Phosphate, no gene assigned.
- L-iduronic acid [cytosol] => L-iduronic acid [extracellular]. transport of L-iduronic acid (cytosol to extracellular), no gene assigned.
- 4-aminobutanal [cytosol] <=> 4-aminobutanal [extracellular]. transport of 4-aminobutanal (cytosol to extracellular), no gene assigned.
- alloxan [cytosol] <=> alloxan [extracellular]. transport of alloxan (cytosol to extracellular), no gene assigned.
- sphingosine [cytosol] <=> sphingosine [extracellular]. transport of sphingosine (cytosol to extracellular), no gene assigned.
- ADP-ribose-2-phosphate [cytosol] <=> ADP-ribose-2-phosphate [extracellular]. transport of ADP-ribose-2-phosphate (cytosol to extracellular), no gene assigned.
- G00040 [cytosol] <=> G00040 [extracellular]. transport of G00040 (cytosol to extracellular), no gene assigned.
- G00079 [cytosol] <=> G00079 [extracellular]. transport of G00079 (cytosol to extracellular), no gene assigned.
- G00082 [cytosol] <=> G00082 [extracellular]. transport of G00082 (cytosol to extracellular), no gene assigned.
- G00083 [cytosol] <=> G00083 [extracellular]. transport of G00083 (cytosol to extracellular), no gene assigned.
- V3(NeuAc)2-Gb5Cer [cytosol] <=> V3(NeuAc)2-Gb5Cer [extracellular]. transport of V3(NeuAc)2-Gb5Cer (cytosol to extracellular), no gene assigned.
- G00086 [cytosol] <=> G00086 [extracellular]. transport of G00086 (cytosol to extracellular), no gene assigned.
- homovanillate [cytosol] => homovanillate [extracellular]. transport of homovanillate (cytosol to extracellular), no gene assigned.
- 4-hydroxy-all-trans-retinoate [cytosol] <=> 4-hydroxy-all-trans-retinoate [extracellular]. transport of 4-hydroxyretinoic acid (cytosol to extracellular), no gene assigned.
- 3-deoxy-D-glycero-D-galacto-2-nonulosonic acid [cytosol] <=> 3-deoxy-D-glycero-D-galacto-2-nonulosonic acid [extracellular]. transport of 3-deoxy-D-glycero-D-galacto-2... (cytosol to extracellular), no gene assigned.
- eumelanin [cytosol] <=> eumelanin [extracellular]. transport of eumelanin (cytosol to extracellular), no gene assigned.
- 1,2-diacylglycerol-LD-TAG pool [Golgi apparatus] => 1,2-diacylglycerol-LD-TAG pool [cytosol]. transport of 1,2-diacylglycerol-LD-TAG pool (cytosol to Golgi apparatus), no gene assigned.
- AMP [Golgi apparatus] <=> AMP [cytosol]. transport of AMP (cytosol to Golgi apparatus), no gene assigned.
- phosphatidate-LD-PC pool [Golgi apparatus] => phosphatidate-LD-PC pool [cytosol]. transport of phosphatidate-LD-PC pool (cytosol to Golgi apparatus), no gene assigned.
- phosphatidate-LD-PC pool [cytosol] <=> phosphatidate-LD-PC pool [mitochondria]. phosphatidate-LD-PC pool transport(Cytosol to Mitochondria), no gene assigned.
- n5m2masn [Golgi apparatus] <=> n5m2masn [cytosol]. transport of n5m2masn (cytosol to Golgi apparatus), no gene assigned.
- n5m2masn [cytosol] <=> n5m2masn [extracellular]. transport of n5m2masn (cytosol to extracellular), no gene assigned.
- glcnac-alpha-1,4-core 2 [Golgi apparatus] <=> glcnac-alpha-1,4-core 2 [cytosol]. transport of glcnac-alpha-1,4-core 2 (cytosol to Golgi apparatus), no gene assigned.
- glcnac-alpha-1,4-core 2 [cytosol] <=> glcnac-alpha-1,4-core 2 [extracellular]. transport of glcnac-alpha-1,4-core 2 (cytosol to extracellular), no gene assigned.
- core 5 [Golgi apparatus] <=> core 5 [cytosol]. transport of core 5 (cytosol to Golgi apparatus), no gene assigned.
- core 5 [cytosol] <=> core 5 [extracellular]. transport of core 5 (cytosol to extracellular), no gene assigned.
- core 7 [Golgi apparatus] <=> core 7 [cytosol]. transport of core 7 (cytosol to Golgi apparatus), no gene assigned.
- core 7 [cytosol] <=> core 7 [extracellular]. transport of core 7 (cytosol to extracellular), no gene assigned.
- core 8 [Golgi apparatus] <=> core 8 [cytosol]. transport of core 8 (cytosol to Golgi apparatus), no gene assigned.
- core 8 [cytosol] <=> core 8 [extracellular]. transport of core 8 (cytosol to extracellular), no gene assigned.
- fatty acid pool [lysosome] => fatty acid pool [cytosol]. transport of fatty acid pool (cytosol to lysosome), no gene assigned.
- fatty acid pool [cytosol] => fatty acid pool [extracellular]. transport of fatty acid pool (cytosol to extracellular), no gene assigned.
- fatty acid pool [cytosol] <=> fatty acid pool [peroxisome]. fatty acid pool transport (Cytosol to Peroxisome), no gene assigned.
- tetrahydrobiopterin [nucleus] <=> tetrahydrobiopterin [cytosol]. transport of tetrahydrobiopterin (cytosol to nucleus), no gene assigned.
- tetrahydrobiopterin [cytosol] <=> tetrahydrobiopterin [extracellular]. Transport of 5,6,7,8-Tetrahydrobiopterin, no gene assigned. PMID 24870542.
- glycolate [mitochondria] <=> glycolate [cytosol]. transport of glycolate (cytosol to mitochondria), no gene assigned.
- glycolate [cytosol] => glycolate [peroxisome]. transport of glycolate (cytosol to peroxisome), encoded by PXMP2. PMID 19352492. PXMP2 forms a non-selective pore in the peroxisomal membrane; Pxmp2-/- mice keep part of this permeability (PMID:19352492)
- glycolate [cytosol] <=> glycolate [extracellular]. Diffusion of Glycolate, no gene assigned.
- indoleacetate [mitochondria] <=> indoleacetate [cytosol]. transport of indoleacetate (cytosol to mitochondria), no gene assigned.
- indoleacetate [cytosol] <=> indoleacetate [extracellular]. Transport of Indole-3-Acetate, no gene assigned.
- L-1-pyrroline-3-hydroxy-5-carboxylate [mitochondria] <=> L-1-pyrroline-3-hydroxy-5-carboxylate [cytosol]. transport of L-1-pyrroline-3-hydroxy-5-carboxylate (cytosol to mitochondria), no gene assigned.
- OAA [peroxisome] <=> OAA [cytosol]. transport of OAA (cytosol to peroxisome), encoded by PXMP2. PMID 19352492. PXMP2 forms a non-selective pore in the peroxisomal membrane; Pxmp2-/- mice keep part of this permeability (PMID:19352492)
- H+ [cytosol] + OAA [cytosol] <=> H+ [extracellular] + OAA [extracellular]. Transport of Oxaloacetate, Proton Symport, no gene assigned. PMID 10722937.
- deoxycholoyl-CoA [endoplasmic reticulum] <=> deoxycholoyl-CoA [cytosol]. transport of deoxycholoyl-CoA (cytosol to endoplasmic reticulum), no gene assigned.
- deoxycholoyl-CoA [cytosol] <=> deoxycholoyl-CoA [peroxisome]. transport of deoxycholoyl-CoA (cytosol to peroxisome), no gene assigned.
- dolichol [cytosol] => dolichol [extracellular]. transport of dolichol (cytosol to extracellular), no gene assigned.
- 3-hydroxyanthranilate [extracellular] <=> 3-hydroxyanthranilate [cytosol]. Transport of 3-Hydroxyanthranilate, no gene assigned.
- phosphatidate-LD-PC pool [endoplasmic reticulum] => phosphatidate-LD-PC pool [cytosol]. transport of phosphatidate-LD-PC pool (cytosol to endoplasmic reticulum), no gene assigned.
- NADP+ [cytosol] + NADPH [nucleus] <=> NADP+ [nucleus] + NADPH [cytosol]. exchange of NADP+ and NADPH (cytosol to nucleus), no gene assigned.
- glycogen [cytosol] <=> glycogen [extracellular]. transport of glycogen (cytosol to extracellular), no gene assigned.
- glycophosphatidylinositol-(GPI)-anchored-protein-precursor [endoplasmic reticulum] <=> glycophosphatidylinositol-(GPI)-anchored-protein-precursor [cytosol]. transport of glycophosphatidylinositol... (cytosol to endoplasmic reticulum), no gene assigned.
- glycophosphatidylinositol-(GPI)-anchored-protein-precursor [cytosol] <=> glycophosphatidylinositol-(GPI)-anchored-protein-precursor [extracellular]. transport of glycophosphatidylinositol... (cytosol to extracellular), no gene assigned.
- (10Z)-heptadecenoic acid [lysosome] => (10Z)-heptadecenoic acid [cytosol]. transport of (10Z)-heptadecenoic acid (cytosol to lysosome), no gene assigned.
- (11Z,14Z)-eicosadienoic acid [lysosome] => (11Z,14Z)-eicosadienoic acid [cytosol]. transport of (11Z,14Z)-eicosadienoic acid (cytosol to lysosome), no gene assigned.
- (11Z,14Z,17Z)-eicosatrienoic acid [lysosome] => (11Z,14Z,17Z)-eicosatrienoic acid [cytosol]. transport of (11Z,14Z,17Z)-eicosatrienoic acid (cytosol to lysosome), no gene assigned.
- (13Z)-eicosenoic acid [lysosome] => (13Z)-eicosenoic acid [cytosol]. transport of (13Z)-eicosenoic acid (cytosol to lysosome), no gene assigned.
- (13Z)-octadecenoic acid [lysosome] => (13Z)-octadecenoic acid [cytosol]. transport of (13Z)-octadecenoic acid (cytosol to lysosome), no gene assigned.
- (13Z,16Z)-docosadienoic acid [lysosome] => (13Z,16Z)-docosadienoic acid [cytosol]. transport of (13Z,16Z)-docosadienoic acid (cytosol to lysosome), no gene assigned.
- (4Z,7Z,10Z,13Z,16Z)-DPA [lysosome] => (4Z,7Z,10Z,13Z,16Z)-DPA [cytosol]. transport of (4Z,7Z,10Z,13Z,16Z)-DPA (cytosol to lysosome), no gene assigned.
- (6Z,9Z)-octadecadienoic acid [lysosome] => (6Z,9Z)-octadecadienoic acid [cytosol]. transport of (6Z,9Z)-octadecadienoic acid (cytosol to lysosome), no gene assigned.
- (6Z,9Z,12Z,15Z,18Z)-TPA [lysosome] => (6Z,9Z,12Z,15Z,18Z)-TPA [cytosol]. transport of (6Z,9Z,12Z,15Z,18Z)-TPA (cytosol to lysosome), no gene assigned.
- (6Z,9Z,12Z,15Z,18Z,21Z)-THA [lysosome] => (6Z,9Z,12Z,15Z,18Z,21Z)-THA [cytosol]. transport of (6Z,9Z,12Z,15Z,18Z,21Z)-THA (cytosol to lysosome), no gene assigned.
- (7Z)-octadecenoic acid [lysosome] => (7Z)-octadecenoic acid [cytosol]. transport of (7Z)-octadecenoic acid (cytosol to lysosome), no gene assigned.